Pathway: Metabolic pathways - Sulfurimonas autotrophica (part 5 of 5)
KEGG pathway sua01100
Organism: Sulfurimonas autotrophica (Prokaryotes > Bacteria > Campylobacterota > Sulfurimonas)
The steps and any description are KEGG's general ones. This genome's genes are matched to them by orthology.

[Further reactions]
1-(5'-Phosphoribosyl)-5-amino-4-imidazolecarboxamide <=> 5-Amino-4-imidazolecarboxyamide. 1-(5'-Phosphoribosyl)-5-amino-4-imidazolecarboxamide + Diphosphate <=> 5-Amino-4-imidazolecarboxyamide + 5-Phospho-alpha-D-ribose 1-diphosphate (R04378, EC 2.4.2.7). Catalysed by adenine phosphoribosyltransferase: Saut_1231.
Dimethylallyl diphosphate <=> tRNA containing 6-isopentenyladenosine. Dimethylallyl diphosphate + tRNA adenine <=> Diphosphate + tRNA containing 6-isopentenyladenosine (R01122, EC 2.5.1.75). Catalysed by tRNA dimethylallyltransferase: Saut_0382.
2-Oxobutanoate <=> Propanoyl-CoA. 2 Oxidized ferredoxin + 2-Oxobutanoate + CoA <=> 2 Reduced ferredoxin + Propanoyl-CoA + CO2 + 2 H+ (R01199, EC 1.2.7.1). Catalysed by pyruvate ferredoxin oxidoreductase alpha subunit: Saut_1940; pyruvate ferredoxin oxidoreductase beta subunit: Saut_1939; pyruvate ferredoxin oxidoreductase delta subunit: Saut_1941.
D-Fructose 1-phosphate <=> Glycerone phosphate. D-Fructose 1-phosphate <=> Glycerone phosphate + D-Glyceraldehyde (R02568, EC 4.1.2.13). Catalysed by fructose-bisphosphate aldolase, class II: Saut_1689; fructose-bisphosphate aldolase / 6-deoxy-5-ketofructose 1-phosphate synthase: Saut_0463.
D-Fructose 1-phosphate <=> 6-Deoxy-5-ketofructose 1-phosphate. Methylglyoxal + D-Fructose 1-phosphate <=> D-Glyceraldehyde + 6-Deoxy-5-ketofructose 1-phosphate (R10050, EC 2.2.1.11). Catalysed by fructose-bisphosphate aldolase / 6-deoxy-5-ketofructose 1-phosphate synthase: Saut_0463.
CTP <=> CMP. CTP + H2O <=> CMP + Diphosphate (R00515, EC 3.6.1.-). Catalysed by nucleoside triphosphate pyrophosphatase: Saut_1884.
CMP <=> Cytidine. CMP + H2O <=> Cytidine + Orthophosphate (R00511, EC 3.1.3.5). Catalysed by 5'-nucleotidase: Saut_1187; 5'/3'-nucleotidase: 5'-nucleotidase.
Cytidine <=> Cytosine. Cytidine + Orthophosphate <=> Cytosine + alpha-D-Ribose 1-phosphate (R02296, EC 2.4.2.2). Catalysed by purine/pyrimidine-nucleoside phosphorylase: Saut_2164.
dUDP <=> dUMP. ATP + dUMP <=> ADP + dUDP (R02098, EC 2.7.4.9). Catalysed by dTMP kinase: Saut_1100.
dUMP <=> dCMP. dCMP + H2O <=> dUMP + Ammonia (R01663, EC 3.5.4.12). Catalysed by dCMP deaminase: Saut_2029.
dUTP <=> UTP. UTP + Formate <=> dUTP + CO2 + H2O (R11635, EC 1.1.98.6). Catalysed by ribonucleoside-triphosphate reductase (formate): Saut_0256.
CTP <=> dCTP. CTP + Formate <=> dCTP + CO2 + H2O (R11636, EC 1.1.98.6). Catalysed by ribonucleoside-triphosphate reductase (formate): Saut_0256.
Glutaconyl-1-CoA <=> Crotonoyl-CoA. Glutaconyl-1-CoA <=> Crotonoyl-CoA + CO2 (R03028, EC 1.3.8.6, 7.2.4.5). Catalysed by carboxybiotin decarboxylase: Saut_1374.
L-Serine <=> 5,10-Methylenetetrahydromethanopterin. L-Serine + 5,6,7,8-Tetrahydromethanopterin <=> 5,10-Methylenetetrahydromethanopterin + Glycine + H2O (R09099, EC 2.1.2.1). Catalysed by glycine hydroxymethyltransferase: Saut_1404.
N-Acetyl-D-glucosamine <=> N-Acetyl-alpha-D-glucosamine 1-phosphate. N-Acetyl-D-glucosamine + ATP <=> N-Acetyl-alpha-D-glucosamine 1-phosphate + ADP (R08968, EC 2.7.1.162, 2.7.1.-). Catalysed by N-acetylmuramate 1-kinase: Saut_2022.
Chitobiose <=> N-Acetyl-D-glucosamine. Chitobiose + H2O <=> 2 N-Acetyl-D-glucosamine (R00022, EC 3.2.1.52). Catalysed by beta-N-acetylhexosaminidase: Saut_2018.
Uroporphyrinogen I <=> Coproporphyrinogen I. Uroporphyrinogen I <=> Coproporphyrinogen I + 4 CO2 (R04972, EC 4.1.1.37). Catalysed by uroporphyrinogen decarboxylase: Saut_0662.
Hydroxyproline <=> L-1-Pyrroline-3-hydroxy-5-carboxylate. Hydroxyproline + NAD+ <=> L-1-Pyrroline-3-hydroxy-5-carboxylate + NADH + H+ (R03291, EC 1.5.1.2). Catalysed by pyrroline-5-carboxylate reductase: Saut_0816.
Hydroxyproline <=> L-1-Pyrroline-3-hydroxy-5-carboxylate. Hydroxyproline + NADP+ <=> L-1-Pyrroline-3-hydroxy-5-carboxylate + NADPH + H+ (R03293, EC 1.5.1.2). Catalysed by pyrroline-5-carboxylate reductase: Saut_0816.
alpha-D-Ribose 1-phosphate <=> D-Ribose 5-phosphate (R01057, EC 5.4.2.2). Catalysed by phosphoglucomutase: Saut_0471; phosphomannomutase / phosphoglucomutase: Saut_0647.
UMP <=> UTP. UTP + H2O <=> UMP + Diphosphate (R00662, EC 3.6.1.-). Catalysed by nucleoside triphosphate pyrophosphatase: Saut_1884.
UMP <=> Uridine. UMP + H2O <=> Uridine + Orthophosphate (R00963, EC 3.1.3.5). Catalysed by 5'-nucleotidase: Saut_1187; 5'/3'-nucleotidase: 5'-nucleotidase.
Thiamin diphosphate <=> Thiamin triphosphate. Thiamin diphosphate + ADP <=> Thiamin triphosphate + AMP (R11319, EC 2.7.4.3). Catalysed by adenylate kinase: Saut_1195, Saut_1197.
2-Polyprenyl-6-methoxy-1,4-benzoquinone <=> 2-Polyprenyl-3-methyl-6-methoxy-1,4-benzoquinone. 2-Polyprenyl-6-methoxy-1,4-benzoquinone + S-Adenosyl-L-methionine <=> 2-Polyprenyl-3-methyl-6-methoxy-1,4-benzoquinone + S-Adenosyl-L-homocysteine (R08774). Catalysed by demethylmenaquinone methyltransferase / 2-methoxy-6-polyprenyl-1,4-benzoquinol methylase: Saut_0705.
Carboxynorspermidine <=> Norspermidine. Carboxynorspermidine <=> Norspermidine + CO2 (R09082, EC 4.1.1.96). Catalysed by carboxynorspermidine decarboxylase: Saut_1044.
meso-2,6-Diaminoheptanedioate <=> UDP-N-acetylmuramoyl-L-alanyl-gamma-D-glutamyl-meso-2,6-diaminopimelate. ATP + UDP-N-acetylmuramoyl-L-alanyl-D-glutamate + meso-2,6-Diaminoheptanedioate <=> ADP + Orthophosphate + UDP-N-acetylmuramoyl-L-alanyl-gamma-D-glutamyl-meso-2,6-diaminopimelate (R02788, EC 6.3.2.13). Catalysed by UDP-N-acetylmuramoyl-L-alanyl-D-glutamate--2,6-diaminopimelate ligase: Saut_0297.
UDP-N-acetylmuramoyl-L-alanyl-gamma-D-glutamyl-meso-2,6-diaminopimelate <=> UDP-N-acetylmuramoyl-L-alanyl-D-glutamyl-6-carboxy-L-lysyl-D-alanyl-D-alanine. ATP + UDP-N-acetylmuramoyl-L-alanyl-gamma-D-glutamyl-meso-2,6-diaminopimelate + D-Alanyl-D-alanine <=> ADP + Orthophosphate + UDP-N-acetylmuramoyl-L-alanyl-D-glutamyl-6-carboxy-L-lysyl-D-alanyl-D-alanine (R04617, EC 6.3.2.10). Catalysed by UDP-N-acetylmuramoyl-tripeptide--D-alanyl-D-alanine ligase: Saut_0944.
UDP-N-acetylmuramoyl-L-alanyl-D-glutamyl-6-carboxy-L-lysyl-D-alanyl-D-alanine <=> Undecaprenyl-diphospho-N-acetylmuramoyl-L-alanyl-D-glutamyl-meso-2,6-diaminopimeloyl-D-alanyl-D-alanine. UDP-N-acetylmuramoyl-L-alanyl-D-glutamyl-6-carboxy-L-lysyl-D-alanyl-D-alanine + di-trans,poly-cis-Undecaprenyl phosphate <=> UMP + Undecaprenyl-diphospho-N-acetylmuramoyl-L-alanyl-D-glutamyl-meso-2,6-diaminopimeloyl-D-alanyl-D-alanine (R05630, EC 2.7.8.13). Catalysed by phospho-N-acetylmuramoyl-pentapeptide-transferase: Saut_0564.
Undecaprenyl-diphospho-N-acetylmuramoyl-L-alanyl-D-glutamyl-meso-2,6-diaminopimeloyl-D-alanyl-D-alanine <=> Undecaprenyl-diphospho-N-acetylmuramoyl-(N-acetylglucosamine)-L-alanyl-D-glutamyl-meso-2,6-diaminopimeloyl-D-alanyl-D-alanine. Undecaprenyl-diphospho-N-acetylmuramoyl-L-alanyl-D-glutamyl-meso-2,6-diaminopimeloyl-D-alanyl-D-alanine + UDP-N-acetyl-alpha-D-glucosamine <=> Undecaprenyl-diphospho-N-acetylmuramoyl-(N-acetylglucosamine)-L-alanyl-D-glutamyl-meso-2,6-diaminopimeloyl-D-alanyl-D-alanine + UDP (R05032, EC 2.4.1.227). Catalysed by UDP-N-acetylglucosamine--N-acetylmuramyl-(pentapeptide) pyrophosphoryl-undecaprenol N-acetylglucosamine transferase: Saut_0391.
3-Indoleacetonitrile <=> Indole-3-acetate. 3-Indoleacetonitrile + 2 H2O <=> Indole-3-acetate + Ammonia (R03093, EC 3.5.5.1). Catalysed by nitrilase: Saut_0855.
Nicotinate D-ribonucleotide <=> Nicotinate D-ribonucleoside. Nicotinate D-ribonucleotide + H2O <=> Nicotinate D-ribonucleoside + Orthophosphate (R03346, EC 3.1.3.5). Catalysed by 5'-nucleotidase: Saut_1187; 5'/3'-nucleotidase: 5'-nucleotidase.
NAD+ <=> NADP+. ATP + NAD+ <=> ADP + NADP+ (R00104, EC 2.7.1.23). Catalysed by NAD+ kinase: Saut_1193.
dGDP <=> dGMP. ATP + dGMP <=> ADP + dGDP (R02090, EC 2.7.4.8). Catalysed by guanylate kinase: Saut_0405.
L-Alanine <=> D-Alanine (R00401, EC 5.1.1.1). Catalysed by alanine racemase: Saut_0345.
Formate <=> CO2. Formate + NAD+ <=> H+ + CO2 + NADH (R00519, EC 1.17.1.9). Catalysed by formate dehydrogenase major subunit: Saut_1909.
Indole <=> L-Tryptophan. L-Serine + Indole <=> L-Tryptophan + H2O (R00674, EC 4.2.1.20). Catalysed by tryptophan synthase alpha chain: Saut_1743; tryptophan synthase beta chain: Saut_1232.
O-Phospho-L-serine <=> L-Cysteine. O-Phospho-L-serine + Hydrogen sulfide <=> L-Cysteine + Orthophosphate (R07274, EC 2.5.1.47). Catalysed by cysteine synthase: Saut_1775.
Thymine <=> Thymidine. Thymidine + Orthophosphate <=> Thymine + 2-Deoxy-D-ribose 1-phosphate (R01570, EC 2.4.2.2). Catalysed by purine/pyrimidine-nucleoside phosphorylase: Saut_2164.
dTTP <=> dTMP. dTTP + H2O <=> dTMP + Diphosphate (R11323, EC 3.6.1.-). Catalysed by nucleoside triphosphate pyrophosphatase: Saut_1884.
Thymidine <=> dTMP. dTMP + H2O <=> Thymidine + Orthophosphate (R01569, EC 3.1.3.5). Catalysed by 5'-nucleotidase: Saut_1187; 5'/3'-nucleotidase: 5'-nucleotidase.
7,8-Diaminononanoate <=> 8-Amino-7-(carboxyamino)nonanoate. 7,8-Diaminononanoate + CO2 <=> 8-Amino-7-(carboxyamino)nonanoate (R12933, EC 6.3.3.3). Catalysed by dethiobiotin synthetase: Saut_1660.
Biotin <=> Biotinyl-5'-AMP. ATP + Biotin <=> Diphosphate + Biotinyl-5'-AMP (R01074, EC 6.3.4.15). Catalysed by BirA family transcriptional regulator, biotin operon repressor / biotin---[acetyl-CoA-carboxylase] ligase: Saut_0768.
Biotinyl-5'-AMP <=> Holo-[carboxylase]. Biotinyl-5'-AMP + Apo-[carboxylase] <=> AMP + Holo-[carboxylase] (R05145, EC 6.3.4.15). Catalysed by BirA family transcriptional regulator, biotin operon repressor / biotin---[acetyl-CoA-carboxylase] ligase: Saut_0768.
HCO3- <=> CO2. HCO3- + H+ <=> CO2 + H2O (R10092, EC 4.2.1.1). Catalysed by carbonic anhydrase: Saut_1442.
Maltose <=> D-Glucose. Amylose + n D-Glucose <=> n Maltose (R05196, EC 2.4.1.25). Catalysed by 4-alpha-glucanotransferase: Saut_0474.
Reduced FMN <=> Dimethylbenzimidazole. Reduced FMN + Oxygen <=> Dimethylbenzimidazole + D-Erythrose 4-phosphate + H2O (R09083, EC 1.13.11.79). Catalysed by 5,6-dimethylbenzimidazole synthase: Saut_0152.
Reduced FMN <=> Prenylated FMNH2. Dimethylallyl phosphate + Reduced FMN <=> Prenylated FMNH2 + Orthophosphate (R11225, EC 2.5.1.129). Catalysed by flavin prenyltransferase: Saut_1102.
Molybdoenzyme molybdenum cofactor <=> Guanylyl molybdenum cofactor. Molybdoenzyme molybdenum cofactor + GTP <=> Guanylyl molybdenum cofactor + Diphosphate (R11581, EC 2.7.7.77). Catalysed by molybdenum cofactor guanylyltransferase: Saut_2089.
Propanoate <=> Propanoyl-CoA. ATP + Propanoate + CoA <=> AMP + Diphosphate + Propanoyl-CoA (R00925, EC 6.2.1.1). Catalysed by acetyl-CoA synthetase: Saut_0556, Saut_1471.
Propanoate <=> Propanoyl phosphate. ATP + Propanoate <=> ADP + Propanoyl phosphate (R01353, EC 2.7.2.1). Catalysed by acetate kinase: Saut_0644.
D-Tagatose 6-phosphate <=> D-Tagatose 1,6-bisphosphate. D-Tagatose 6-phosphate + ATP <=> D-Tagatose 1,6-bisphosphate + ADP (R03236, EC 2.7.1.11). Catalysed by 6-phosphofructokinase 1: Saut_1597.
D-Tagatose 6-phosphate <=> D-Tagatose 1,6-bisphosphate. CTP + D-Tagatose 6-phosphate <=> CDP + D-Tagatose 1,6-bisphosphate (R03237, EC 2.7.1.11). Catalysed by 6-phosphofructokinase 1: Saut_1597.
D-Tagatose 6-phosphate <=> D-Tagatose 1,6-bisphosphate. UTP + D-Tagatose 6-phosphate <=> UDP + D-Tagatose 1,6-bisphosphate (R03238, EC 2.7.1.11). Catalysed by 6-phosphofructokinase 1: Saut_1597.
D-Tagatose 6-phosphate <=> D-Tagatose 1,6-bisphosphate. ITP + D-Tagatose 6-phosphate <=> IDP + D-Tagatose 1,6-bisphosphate (R03239, EC 2.7.1.11). Catalysed by 6-phosphofructokinase 1: Saut_1597.
Agmatine <=> N-Carbamoylputrescine. Agmatine + H2O <=> N-Carbamoylputrescine + Ammonia (R01416, EC 3.5.3.12). Catalysed by agmatine deiminase: Saut_0344.
N-Carbamoylputrescine <=> Putrescine. N-Carbamoylputrescine + H2O <=> Putrescine + CO2 + Ammonia (R01152, EC 3.5.1.53). Catalysed by N-carbamoylputrescine amidase: Saut_0381.
Carboxyspermidine <=> Spermidine. Carboxyspermidine <=> Spermidine + CO2 (R09081, EC 4.1.1.96). Catalysed by carboxynorspermidine decarboxylase: Saut_1044.
Agmatine <=> N1-[(S)-3-amino-3-carboxypropyl]agmatine. N1-[(S)-3-amino-3-carboxypropyl]agmatine + NADP+ + H2O <=> Agmatine + L-Aspartate 4-semialdehyde + NADPH + H+ (R13291, EC 1.5.1.55). Catalysed by carboxyaminopropylagmatine dehydrogenase: Saut_1041.
N1-[(S)-3-amino-3-carboxypropyl]agmatine <=> N1-(3-Aminopropyl)agmatine. N1-[(S)-3-amino-3-carboxypropyl]agmatine <=> N1-(3-Aminopropyl)agmatine + CO2 (R13284, EC 4.1.1.127). Catalysed by carboxyaminopropylagmatine decarboxylase: Saut_1044.
3'-Phosphoadenylyl sulfate <=> Adenylyl sulfate. 3'-Phosphoadenylyl sulfate + H2O <=> Adenylyl sulfate + Orthophosphate (R00508, EC 3.1.3.7). Catalysed by 3'(2'), 5'-bisphosphate nucleotidase: Saut_0265, Saut_0853.
sn-Glycerol 3-phosphate <=> Glycerone phosphate. sn-Glycerol 3-phosphate + NAD+ <=> Glycerone phosphate + NADH + H+ (R00842, EC 1.1.1.94). Catalysed by glycerol-3-phosphate dehydrogenase (NAD(P)+): Saut_1429.
sn-Glycerol 3-phosphate <=> Glycerone phosphate. sn-Glycerol 3-phosphate + NADP+ <=> Glycerone phosphate + NADPH + H+ (R00844, EC 1.1.1.94). Catalysed by glycerol-3-phosphate dehydrogenase (NAD(P)+): Saut_1429.
sn-Glycerol 3-phosphate <=> 1-Acyl-sn-glycerol 3-phosphate. Acyl phosphate + sn-Glycerol 3-phosphate <=> 1-Acyl-sn-glycerol 3-phosphate + Orthophosphate (R12241, EC 2.3.1.275). Catalysed by acyl phosphate:glycerol-3-phosphate acyltransferase: Saut_0692.
1-Organyl-2-lyso-sn-glycero-3-phosphocholine <=> 1-Radyl-2-acyl-sn-glycero-3-phosphocholine. 1-Radyl-2-acyl-sn-glycero-3-phosphocholine + H2O <=> 1-Organyl-2-lyso-sn-glycero-3-phosphocholine + Carboxylate (R07387, EC 3.1.1.4). Catalysed by phospholipase A1/A2: Saut_1409.
1,2-Diacyl-sn-glycerol <=> Phosphatidate. ATP + 1,2-Diacyl-sn-glycerol <=> ADP + Phosphatidate (R02240, EC 2.7.1.107). Catalysed by diacylglycerol kinase (ATP): Saut_1040.
1-Aminocyclopropane-1-carboxylate <=> 2-Oxobutanoate. 1-Aminocyclopropane-1-carboxylate + H2O <=> 2-Oxobutanoate + Ammonia (R00997, EC 3.5.99.7). Catalysed by 1-aminocyclopropane-1-carboxylate deaminase: Saut_1675.
CDP-diacylglycerol <=> Phosphatidylglycerophosphate. CDP-diacylglycerol + sn-Glycerol 3-phosphate <=> CMP + Phosphatidylglycerophosphate (R01801, EC 2.7.8.5). Catalysed by CDP-diacylglycerol---glycerol-3-phosphate 3-phosphatidyltransferase: Saut_1336.
Phosphatidylglycerophosphate <=> Phosphatidylglycerol. Phosphatidylglycerophosphate + H2O <=> Phosphatidylglycerol + Orthophosphate (R02029, EC 3.1.3.27). Catalysed by phosphatidylglycerophosphatase A: Saut_1528.
Cardiolipin <=> Phosphatidylglycerol. 2 Phosphatidylglycerol <=> Cardiolipin + Glycerol (R07390, EC 2.7.8.-). Catalysed by cardiolipin synthase A/B: Saut_0384.
D-Glucose 6-phosphate <=> D-Fructose 6-phosphate (R00771, EC 5.3.1.9). Catalysed by glucose-6-phosphate isomerase: Saut_0480, Saut_1511.
Cys-Gly <=> Glycine + L-Cysteine. Cys-Gly + H2O <=> L-Cysteine + Glycine (R00899, EC 3.4.11.1, 3.4.11.2). Catalysed by leucyl aminopeptidase: Saut_1234; aminopeptidase N: Saut_1544.
R-S-Cysteinylglycine <=> S-Substituted L-cysteine. R-S-Cysteinylglycine + H2O <=> S-Substituted L-cysteine + Glycine (R04951, EC 3.4.11.1, 3.4.11.2). Catalysed by leucyl aminopeptidase: Saut_1234; aminopeptidase N: Saut_1544.
L-Fuculose 1-phosphate <=> Glycerone phosphate. L-Fuculose 1-phosphate <=> Glycerone phosphate + (S)-Lactaldehyde (R02262, EC 4.1.2.17). Catalysed by L-fuculose-phosphate aldolase: Saut_1413.
Nitroalkane <=> Nitrite. Ethylnitronate + Oxygen + Reduced FMN <=> Acetaldehyde + Nitrite + FMN + H2O (R00025, EC 1.13.12.16). Catalysed by nitronate monooxygenase: Saut_0740.
L-Asparagine <=> L-Aspartate. L-Asparagine + H2O <=> L-Aspartate + Ammonia (R00485, EC 3.5.1.1). Catalysed by L-asparaginase: Saut_1573.
Nitrile <=> Ammonia. Nitrile + 2 H2O <=> Carboxylate + Ammonia (R00540, EC 3.5.5.1). Catalysed by nitrilase: Saut_0855.
L-Asparagine <=> L-Aspartate. ATP + L-Aspartate + L-Glutamine + H2O <=> AMP + Diphosphate + L-Asparagine + L-Glutamate (R00578, EC 6.3.5.4). Catalysed by asparagine synthase (glutamine-hydrolysing): Saut_0117.
ITP <=> IMP. ITP + H2O <=> IMP + Diphosphate (R00720, EC 3.6.1.66). Catalysed by XTP/dITP diphosphohydrolase: Saut_1974.
ITP <=> IDP. ATP + IDP <=> ADP + ITP (R00722, EC 2.7.4.6). Catalysed by nucleoside-diphosphate kinase: Saut_0512.
O-Acetyl-L-homoserine <=> L-Homocysteine. O-Acetyl-L-homoserine + Hydrogen sulfide <=> L-Homocysteine + Acetate (R01287, EC 2.5.1.49). Catalysed by O-acetylhomoserine (thiol)-lyase: Saut_0858, Saut_1748.
2-Oxosuccinamate <=> Oxaloacetate. 2-Oxosuccinamate + H2O <=> Oxaloacetate + Ammonia (R00348, EC 3.5.1.3). Catalysed by omega-amidase: Saut_0010, Saut_0787.
Acyl-[acyl-carrier protein] <=> trans-2,3-Dehydroacyl-[acyl-carrier protein]. Acyl-[acyl-carrier protein] + NADP+ <=> trans-2,3-Dehydroacyl-[acyl-carrier protein] + NADPH + H+ (R01404, EC 1.3.1.10). Catalysed by enoyl-[acyl-carrier protein] reductase I: Saut_0534.
Deoxycytidine <=> dCMP. dCMP + H2O <=> Deoxycytidine + Orthophosphate (R01664, EC 3.1.3.5). Catalysed by 5'-nucleotidase: Saut_1187; 5'/3'-nucleotidase: 5'-nucleotidase.
(R)-S-Lactoylglutathione <=> (R)-Lactate. (R)-S-Lactoylglutathione + H2O <=> Glutathione + (R)-Lactate (R01736, EC 3.1.2.6). Catalysed by hydroxyacylglutathione hydrolase: Saut_0893.
O-Acetyl-L-homoserine <=> L-Homoserine. Acetyl-CoA + L-Homoserine <=> CoA + O-Acetyl-L-homoserine (R01776, EC 2.3.1.31). Catalysed by homoserine O-acetyltransferase/O-succinyltransferase: Saut_0857.
O-Acetyl-L-homoserine <=> L-Homocysteine. O-Acetyl-L-homoserine + Thiosulfate + Thioredoxin + H+ <=> L-Homocysteine + Sulfite + Thioredoxin disulfide + Acetate (R02026). Catalysed by O-acetylhomoserine (thiol)-lyase: Saut_0858, Saut_1748.
Arachidonate <=> Phosphatidylcholine. Phosphatidylcholine + H2O <=> 1-Acyl-sn-glycero-3-phosphocholine + Arachidonate (R01317, EC 3.1.1.4). Catalysed by phospholipase A1/A2: Saut_1409.
Nicotinamide-beta-riboside <=> Nicotinamide D-ribonucleotide. Nicotinamide D-ribonucleotide + H2O <=> Nicotinamide-beta-riboside + Orthophosphate (R02323, EC 3.1.3.5). Catalysed by 5'-nucleotidase: Saut_1187; 5'/3'-nucleotidase: 5'-nucleotidase.
Nicotinamide D-ribonucleotide <=> NAD+. ATP + Nicotinamide D-ribonucleotide <=> Diphosphate + NAD+ (R00137, EC 2.7.7.18). Catalysed by nicotinate-nucleotide adenylyltransferase: Saut_0530.
Nicotinamide D-ribonucleotide <=> Nicotinate D-ribonucleotide. Nicotinamide D-ribonucleotide + H2O <=> Nicotinate D-ribonucleotide + Ammonia (R02322, EC 3.5.1.42). Catalysed by nicotinamide-nucleotide amidase: Saut_0798.
Deoxyuridine <=> dUMP. dUMP + H2O <=> Deoxyuridine + Orthophosphate (R02102, EC 3.1.3.5). Catalysed by 5'-nucleotidase: Saut_1187; 5'/3'-nucleotidase: 5'-nucleotidase.
beta-D-Fructose 6-phosphate <=> alpha-D-Glucose 6-phosphate. alpha-D-Glucose 6-phosphate <=> beta-D-Fructose 6-phosphate (R02740, EC 5.3.1.9). Catalysed by glucose-6-phosphate isomerase: Saut_0480, Saut_1511.
3-Oxoacyl-[acyl-carrier protein] <=> (3R)-3-Hydroxyacyl-[acyl-carrier protein]. (3R)-3-Hydroxyacyl-[acyl-carrier protein] + NADP+ <=> 3-Oxoacyl-[acyl-carrier protein] + NADPH + H+ (R02767, EC 1.1.1.100). Catalysed by 3-oxoacyl-[acyl-carrier protein] reductase: Saut_0566.
(3R)-3-Hydroxyacyl-[acyl-carrier protein] <=> trans-2,3-Dehydroacyl-[acyl-carrier protein]. (3R)-3-Hydroxyacyl-[acyl-carrier protein] <=> trans-2,3-Dehydroacyl-[acyl-carrier protein] + H2O (R10208, EC 4.2.1.59). Catalysed by 3-hydroxyacyl-[acyl-carrier-protein] dehydratase: Saut_1474.
UDP-N-acetylmuramoyl-L-alanyl-gamma-D-glutamyl-L-lysine <=> UDPMurNAc(oyl-L-Ala-D-gamma-Glu-L-Lys-D-Ala-D-Ala). ATP + UDP-N-acetylmuramoyl-L-alanyl-gamma-D-glutamyl-L-lysine + D-Alanyl-D-alanine <=> ADP + Orthophosphate + UDPMurNAc(oyl-L-Ala-D-gamma-Glu-L-Lys-D-Ala-D-Ala) (R04573, EC 6.3.2.10). Catalysed by UDP-N-acetylmuramoyl-tripeptide--D-alanyl-D-alanine ligase: Saut_0944.
UDPMurNAc(oyl-L-Ala-D-gamma-Glu-L-Lys-D-Ala-D-Ala) <=> MurAc(oyl-L-Ala-D-gamma-Glu-L-Lys-D-Ala-D-Ala)-diphospho-undecaprenol. UDPMurNAc(oyl-L-Ala-D-gamma-Glu-L-Lys-D-Ala-D-Ala) + di-trans,poly-cis-Undecaprenyl phosphate <=> UMP + MurAc(oyl-L-Ala-D-gamma-Glu-L-Lys-D-Ala-D-Ala)-diphospho-undecaprenol (R05629, EC 2.7.8.13). Catalysed by phospho-N-acetylmuramoyl-pentapeptide-transferase: Saut_0564.
MurAc(oyl-L-Ala-D-gamma-Glu-L-Lys-D-Ala-D-Ala)-diphospho-undecaprenol <=> Undecaprenyl-diphospho-N-acetylmuramoyl-(N-acetylglucosamine)-L-alanyl-gamma-D-glutamyl-L-lysyl-D-alanyl-D-alanine. MurAc(oyl-L-Ala-D-gamma-Glu-L-Lys-D-Ala-D-Ala)-diphospho-undecaprenol + UDP-N-acetyl-alpha-D-glucosamine <=> Undecaprenyl-diphospho-N-acetylmuramoyl-(N-acetylglucosamine)-L-alanyl-gamma-D-glutamyl-L-lysyl-D-alanyl-D-alanine + UDP (R05662, EC 2.4.1.227). Catalysed by UDP-N-acetylglucosamine--N-acetylmuramyl-(pentapeptide) pyrophosphoryl-undecaprenol N-acetylglucosamine transferase: Saut_0391.
XTP <=> Xanthosine 5'-phosphate. XTP + H2O <=> Xanthosine 5'-phosphate + Diphosphate (R02720, EC 3.6.1.66). Catalysed by XTP/dITP diphosphohydrolase: Saut_1974.
Pantetheine <=> Pantetheine 4'-phosphate. ATP + Pantetheine <=> ADP + Pantetheine 4'-phosphate (R02971, EC 2.7.1.33). Catalysed by type III pantothenate kinase: Saut_0954.
UDP-N-acetylmuramoyl-L-alanine <=> UDP-N-acetylmuramate. ATP + UDP-N-acetylmuramate + L-Alanine <=> ADP + Orthophosphate + UDP-N-acetylmuramoyl-L-alanine (R03193, EC 6.3.2.8). Catalysed by UDP-N-acetylmuramate--alanine ligase: Saut_1450.
2',3'-Cyclic AMP <=> 3'-AMP. 2',3'-Cyclic AMP + H2O <=> 3'-AMP (R03537, EC 3.1.4.16). Catalysed by 2',3'-cyclic-nucleotide 2'-phosphodiesterase: Saut_0596.
3'-AMP <=> Adenosine. 3'-AMP + H2O <=> Adenosine + Orthophosphate (R01562, EC 3.1.3.6). Catalysed by 5'/3'-nucleotidase: 5'-nucleotidase.
2',3'-Cyclic UMP <=> 3'-UMP. 2',3'-Cyclic UMP + H2O <=> 3'-UMP (R03538, EC 3.1.4.16). Catalysed by 2',3'-cyclic-nucleotide 2'-phosphodiesterase: Saut_0596.
3'-UMP <=> Uridine. 3'-UMP + H2O <=> Uridine + Orthophosphate (R01877, EC 3.1.3.6). Catalysed by 5'/3'-nucleotidase: 5'-nucleotidase.
Carbamate <=> Carbamoyl phosphate. ATP + Carbamate <=> ADP + Carbamoyl phosphate (R01395, EC 6.3.5.5). Catalysed by carbamoyl-phosphate synthase large subunit: Saut_1480; carbamoyl-phosphate synthase small subunit: Saut_1966.
D-Allose 6-phosphate <=> D-Allulose 6-phosphate (R09030, EC 5.3.1.6). Catalysed by ribose 5-phosphate isomerase B: Saut_1229.
Hydrogen selenide <=> Selenophosphoric acid. ATP + Hydrogen selenide + H2O <=> AMP + Selenophosphoric acid + Orthophosphate (R03595, EC 2.7.9.3). Catalysed by selenide, water dikinase: Saut_0247.
Linoleate <=> Phosphatidylcholine. Phosphatidylcholine + H2O <=> 1-Acyl-sn-glycero-3-phosphocholine + Linoleate (R07064, EC 3.1.1.4). Catalysed by phospholipase A1/A2: Saut_1409.
Glutaminyl-tRNA <=> L-Glutamine. ATP + L-Glutamine + tRNA(Gln) <=> AMP + Diphosphate + Glutaminyl-tRNA (R03652, EC 6.1.1.18). Catalysed by glutaminyl-tRNA synthetase: Saut_1126.
Glutaminyl-tRNA <=> L-Glutamyl-tRNA(Gln). Glutaminyl-tRNA + L-Glutamate + Orthophosphate + ADP <=> L-Glutamyl-tRNA(Gln) + L-Glutamine + ATP + H2O (R03905, EC 6.3.5.7). Catalysed by aspartyl-tRNA(Asn)/glutamyl-tRNA(Gln) amidotransferase subunit A: Saut_0795; aspartyl-tRNA(Asn)/glutamyl-tRNA(Gln) amidotransferase subunit B: Saut_1432; aspartyl-tRNA(Asn)/glutamyl-tRNA(Gln) amidotransferase subunit C: Saut_1365.
2',3'-Cyclic CMP <=> 3'-CMP. 2',3'-Cyclic CMP + H2O <=> 3'-CMP (R03929, EC 3.1.4.16). Catalysed by 2',3'-cyclic-nucleotide 2'-phosphodiesterase: Saut_0596.
3'-CMP <=> Cytidine. 3'-CMP + H2O <=> Cytidine + Orthophosphate (R02370, EC 3.1.3.6). Catalysed by 5'/3'-nucleotidase: 5'-nucleotidase.
L-Selenocystathionine <=> Selenohomocysteine. L-Selenocystathionine + H2O <=> Selenohomocysteine + Ammonia + Pyruvate (R04941, EC 4.4.1.13). Catalysed by cysteine-S-conjugate beta-lyase: Saut_1639.
Selenohomocysteine <=> L-Selenomethionine. Selenohomocysteine + 5-Methyltetrahydropteroyltri-L-glutamate <=> L-Selenomethionine + Tetrahydropteroyltri-L-glutamate (R09365, EC 2.1.1.13, 2.1.1.14). Catalysed by 5-methyltetrahydrofolate--homocysteine methyltransferase: Saut_2111; 5-methyltetrahydropteroyltriglutamate--homocysteine methyltransferase: Saut_1236.
L-Selenomethionine <=> Selenomethionyl-tRNA(Met). ATP + L-Selenomethionine + tRNA(Met) <=> AMP + Diphosphate + Selenomethionyl-tRNA(Met) (R04773, EC 6.1.1.10). Catalysed by methionyl-tRNA synthetase: Saut_1133.
2',3'-Cyclic GMP <=> Guanosine 3'-phosphate. 2',3'-Cyclic GMP + H2O <=> Guanosine 3'-phosphate (R05135, EC 3.1.4.16). Catalysed by 2',3'-cyclic-nucleotide 2'-phosphodiesterase: Saut_0596.
Guanosine 3'-phosphate <=> Guanosine. Guanosine 3'-phosphate + H2O <=> Guanosine + Orthophosphate (R02148, EC 3.1.3.6). Catalysed by 5'/3'-nucleotidase: 5'-nucleotidase.
1-(1-Alkenyl)-sn-glycero-3-phosphoethanolamine <=> O-1-Alk-1-enyl-2-acyl-sn-glycero-3-phosphoethanolamine. O-1-Alk-1-enyl-2-acyl-sn-glycero-3-phosphoethanolamine + H2O <=> 1-(1-Alkenyl)-sn-glycero-3-phosphoethanolamine + Carboxylate (R07379, EC 3.1.1.4). Catalysed by phospholipase A1/A2: Saut_1409.
(S)-2-Aminobutanoate <=> 2-Oxobutanoate. (S)-2-Aminobutanoate + 2-Oxoglutarate <=> 2-Oxobutanoate + L-Glutamate (R10991, EC 2.6.1.42). Catalysed by branched-chain amino acid aminotransferase: Saut_1862.
H. pylori KDO2-lipid IVA <=> Stearoyl-KDO2-lipid IVA. Octadecanoyl-[acyl-carrier protein] + H. pylori KDO2-lipid IVA <=> Stearoyl-KDO2-lipid IVA + Acyl-carrier protein (R12193, EC 2.3.1.-). Catalysed by Kdo2-lipid IVA lauroyltransferase/acyltransferase: Saut_1738.
Acyl-[acyl-carrier protein] <=> Acyl phosphate. Acyl-[acyl-carrier protein] + Orthophosphate <=> Acyl phosphate + Acyl-carrier protein (R12240, EC 2.3.1.274). Catalysed by phosphate acyltransferase: Saut_0515.
UDP-N-acetylmuramoyl-L-alanine <=> UDP-N-acetyl-alpha-D-muramoyl-L-alanyl-L-glutamate. ATP + UDP-N-acetylmuramoyl-L-alanine + L-Glutamate <=> ADP + Orthophosphate + UDP-N-acetyl-alpha-D-muramoyl-L-alanyl-L-glutamate (R12272, EC 6.3.2.53). Catalysed by UDP-N-acetylmuramoyl-L-alanine---L-glutamate ligase: Saut_0607.
UDP-N-acetyl-alpha-D-muramoyl-L-alanyl-L-glutamate <=> UDP-N-acetylmuramoyl-L-alanyl-D-glutamate. ATP + UDP-N-acetyl-alpha-D-muramoyl-L-alanyl-L-glutamate + H2O <=> AMP + Diphosphate + UDP-N-acetylmuramoyl-L-alanyl-D-glutamate (R12271, EC 5.1.1.23). Catalysed by UDP-N-acetyl-alpha-D-muramoyl-L-alanyl-L-glutamate epimerase: Saut_0606.
Acyl-[acyl-carrier protein] + Malonyl-[acyl-carrier protein] <=> 3-Oxoacyl-[acyl-carrier protein] + CO2 + Acyl-carrier protein (R02768, EC 2.3.1.179). Catalysed by 3-oxoacyl-[acyl-carrier-protein] synthase II: Saut_0568.

[Other genes on the map]
Saut_1965: cytochrome c oxidase, cbb3-type, subunit I [K00404; EC 7.1.1.9]
Saut_1964: cytochrome c oxidase, cbb3-type, subunit II [K00405]
Saut_1962: cytochrome c class I [K00406]
Saut_1963: Cytochrome c oxidase cbb3-type CcoQ [K00407]
Saut_1928: ubiquinol-cytochrome c reductase, iron-sulfur subunit [K00411; EC 7.1.1.8]
Saut_1927: Cytochrome b/b6 domain protein [K00412]
Saut_1926: ubiquinol cytochrome c oxidoreductase, cytochrome c1 subunit [K00413]
Saut_1355: plasma-membrane proton-efflux P-type ATPase [K01535; EC 7.1.2.1]
Saut_1434: ATP synthase F0 subcomplex A subunit [K02108]
Saut_0771: H+transporting two-sector ATPase B/B' subunit [K02109]
Saut_0772: H+transporting two-sector ATPase B/B' subunit [K02109]
Saut_1779: ATP synthase F0 subcomplex C subunit [K02110]
Saut_0774: ATP synthase F1 subcomplex alpha subunit [K02111; EC 7.1.2.2, 7.2.2.1]
Saut_0776: ATP synthase F1 subcomplex beta subunit [K02112; EC 7.1.2.2, 7.2.2.1]
Saut_0773: H+transporting two-sector ATPase delta (OSCP) subunit [K02113]
Saut_0777: ATP synthase F1 subcomplex epsilon subunit [K02114]
Saut_0775: ATP synthase F1 subcomplex gamma subunit [K02115]
Saut_0729: cytochrome c oxidase subunit I [K02274; EC 7.1.1.9]
Saut_0728: conserved hypothetical protein [K02275; EC 7.1.1.9]
Saut_0419: conserved hypothetical protein [K02277; EC 7.1.1.9]
Saut_1737: lipopolysaccharide heptosyltransferase I [K02841; EC 2.4.99.23]
Saut_1566: lipopolysaccharide heptosyltransferase II [K02843; EC 2.4.99.24]
Saut_0288: O-antigen polymerase [K02847; EC 2.4.99.26]
Saut_0328: Peptidoglycan glycosyltransferase [K03587; EC 3.4.16.4]
Saut_0401: FAD-dependent pyridine nucleotide-disulfide oxidoreductase [K03885; EC 1.6.5.9]
Saut_1880: penicillin-binding protein, 1A family [K05366; EC 2.4.99.28, 3.4.16.4]
Saut_1142: peptidoglycan glycosyltransferase [K05515; EC 3.4.16.4]
Saut_0838: cytochrome c, class I [K08738]
Saut_1570: cytochrome c-553 [K08738]

[Modules complete in this genome]
Valine/isoleucine biosynthesis, pyruvate => valine / 2-oxobutanoate => isoleucine (M00019)
Cysteine biosynthesis, serine => cysteine (M00021)
Shikimate pathway, phosphoenolpyruvate + erythrose-4P => chorismate (M00022)
Tryptophan biosynthesis, chorismate => tryptophan (M00023)
Histidine biosynthesis, PRPP => histidine (M00026)
Ornithine biosynthesis, glutamate => ornithine (M00028)
Adenine ribonucleotide biosynthesis, IMP => ADP,ATP (M00049)
Guanine ribonucleotide biosynthesis, IMP => GDP,GTP (M00050)
Pyrimidine ribonucleotide biosynthesis, UMP => UDP/UTP,CDP/CTP (M00052)
Cytochrome c oxidase, cbb3-type (M00156)
Deoxyribonucleotide biosynthesis, ADP/GDP/CDP/UDP => dATP/dGTP/dCTP/dUTP (M00053)
beta-Oxidation, acyl-CoA synthesis (M00086)
CMP-KDO biosynthesis, ribulose-5P => CMP-KDO (M00063)
ADP-LDmanHep biosynthesis, sedoheptulose-7P => ADP-LDmanHep (M00064)
Citrate cycle, second carbon oxidation, 2-oxoglutarate => oxaloacetate (M00011)
Gluconeogenesis, oxaloacetate => fructose-6P (M00003)
PRPP biosynthesis, ribose-5P => PRPP (M00005)
NAD biosynthesis, aspartate => quinolinate => NAD (M00115)
Pantothenate biosynthesis, valine/L-aspartate => pantothenate (M00119)
Pentose phosphate pathway, non-oxidative phase, fructose-6P => ribose-5P (M00007)
Proline biosynthesis, glutamate => proline (M00015)
Lysine biosynthesis, succinyl-DAP pathway, aspartate => lysine (M00016)
Threonine biosynthesis, aspartate => homoserine => threonine (M00018)
Coenzyme A biosynthesis, pantothenate => CoA (M00120)
Heme biosynthesis, plants and bacteria, glutamate => heme (M00121)
Biotin biosynthesis, pimeloyl-ACP/CoA => biotin (M00123)
Reductive citrate cycle (Arnon-Buchanan cycle) (M00173)
Denitrification, nitrate => nitrogen (M00529)
Cytochrome bc1 complex respiratory unit (M00151)
Sulfur oxidation, SOX system, thiosulfate => sulfate (M00595)
Isoleucine biosynthesis, threonine => 2-oxobutanoate => isoleucine (M00570)
F-type ATPase, prokaryotes and chloroplasts (M00157)
Phosphate acetyltransferase-acetate kinase pathway, acetyl-CoA => acetate (M00579)
Leucine biosynthesis, 2-oxoisovalerate => 2-oxoisocaproate (M00432)
Fatty acid biosynthesis, elongation (M00083)
Pyruvate oxidation, pyruvate => acetyl-CoA (M00307)
Phosphatidylethanolamine (PE) biosynthesis, PA => PS => PE (M00093)
Arginine biosynthesis, ornithine => arginine (M00844)
dTDP-L-Rha biosynthesis, Glc-1P => dTDP-L-Rha (M00793)
Molybdenum cofactor biosynthesis, GTP => molybdenum cofactor (M00880)
Menaquinone biosynthesis, modified futalosine pathway (M00931)
UDP-GlcNAc biosynthesis, prokaryotes, Fru-6P => UDP-GlcNAc (M00909)
UDP-MurNAc biosynthesis, Fru-6P => UDP-MurNAc (M00995)
GDP-L-Fuc biosynthesis, GDP-Man => GDP-L-Fuc (M01016)
PreQ1 biosynthesis, GTP => 7-Aminomethyl-7-deazaguanine (M00988)
GDP-L-Col biosynthesis, GDP-Man => GDP-L-Col (M01017)

[Related pathways]
Glycolysis / Gluconeogenesis; Citrate cycle (TCA cycle); Pentose phosphate pathway; Pentose and glucuronate interconversions; Fructose and mannose metabolism; Galactose metabolism; Fatty acid biosynthesis; Fatty acid degradation; Secondary bile acid biosynthesis; Ubiquinone and other terpenoid-quinone biosynthesis; Oxidative phosphorylation; Arginine biosynthesis; Purine metabolism; Pyrimidine metabolism; Alanine, aspartate and glutamate metabolism; Glycine, serine and threonine metabolism; Monobactam biosynthesis; Cysteine and methionine metabolism; Valine, leucine and isoleucine degradation; Valine, leucine and isoleucine biosynthesis; Lysine biosynthesis; Arginine and proline metabolism; Carbapenem biosynthesis; Histidine metabolism; Tyrosine metabolism; Phenylalanine metabolism; Tryptophan metabolism; Phenylalanine, tyrosine and tryptophan biosynthesis; Novobiocin biosynthesis; beta-Alanine metabolism; Taurine and hypotaurine metabolism; Selenocompound metabolism; Cyanoamino acid metabolism; D-Amino acid metabolism; Glutathione metabolism; Starch and sucrose metabolism; Amino sugar and nucleotide sugar metabolism; Streptomycin biosynthesis; Polyketide sugar unit biosynthesis; Acarbose and validamycin biosynthesis; Lipopolysaccharide biosynthesis; O-Antigen nucleotide sugar biosynthesis; Exopolysaccharide biosynthesis; Peptidoglycan biosynthesis; Teichoic acid biosynthesis; Glycerolipid metabolism; Glycerophospholipid metabolism; Ether lipid metabolism; alpha-Linolenic acid metabolism; Pyruvate metabolism; Aminobenzoate degradation; Glyoxylate and dicarboxylate metabolism; Propanoate metabolism; Butanoate metabolism; C5-Branched dibasic acid metabolism; One carbon pool by folate; Methane metabolism; Carbon fixation by Calvin cycle; Other carbon fixation pathways; Thiamine metabolism; Riboflavin metabolism; Vitamin B6 metabolism; Nicotinate and nicotinamide metabolism; Pantothenate and CoA biosynthesis; Biotin metabolism; Lipoic acid metabolism; Folate biosynthesis; Porphyrin metabolism; Terpenoid backbone biosynthesis; Nitrogen metabolism; Sulfur metabolism; Biosynthesis of various plant secondary metabolites
